A KEGG organism pathway
Organism: Campylobacter curvus (Prokaryotes > Bacteria > Campylobacterota > Campylobacter) (part 4 of 5)
Projected from a reference pathway through KEGG orthologs, so not all of it need apply to this organism.

[Reaction sequence 57 (genes listed for only part of it)]
Step 1: L-Methionine <=> S-Adenosyl-L-methionine. Orthophosphate + Diphosphate + S-Adenosyl-L-methionine <=> ATP + L-Methionine + H2O (R00177, EC 2.5.1.6). Catalysed by S-adenosylmethionine synthetase: metK (CCV52592_0703).
Step 2: S-Adenosyl-L-methionine <=> S-Adenosyl-L-homocysteine. S-Adenosyl-L-methionine + DNA cytosine <=> S-Adenosyl-L-homocysteine + 5-Methylcytosine in DNA (R04858, EC 2.1.1.37). Catalysed by DNA (cytosine-5)-methyltransferase 1: CCV52592_0047.
Step 3: S-Adenosyl-L-homocysteine <=> L-Homocysteine. Reaction R00192. No gene is listed for this step.
Step 4: L-Serine + L-Homocysteine <=> L-Cystathionine. Reaction R01290. No gene is listed for this step.

[Reaction sequence 58 (genes listed for only part of it)]
Step 1: alpha-D-Glucose <=> alpha-D-Glucose 6-phosphate. Reaction R01786 or R02189. No gene is listed for this step.
Step 2: alpha-D-Glucose 6-phosphate <=> D-Glucose 1-phosphate. D-Glucose 1-phosphate <=> alpha-D-Glucose 6-phosphate (R00959, EC 5.4.2.2). Catalysed by phosphomannomutase / phosphoglucomutase: CCV52592_0306.
Step 3: D-Glucose 1-phosphate <=> UDP-glucose. UTP + D-Glucose 1-phosphate <=> Diphosphate + UDP-glucose (R00289, EC 2.7.7.9). Catalysed by UTP--glucose-1-phosphate uridylyltransferase: galU (CCV52592_2201).

[Reaction sequence 59 (genes listed for only part of it)]
Step 1: GMP <=> Guanosine. GMP + H2O <=> Guanosine + Orthophosphate (R01227, EC 3.1.3.5). Catalysed by 5'/3'-nucleotidase: surE.
Step 2: Guanosine <=> Guanine. Guanosine + Orthophosphate <=> Guanine + alpha-D-Ribose 1-phosphate (R02147, EC 2.4.2.1). Catalysed by purine-nucleoside/S-methyl-5'-thioadenosine phosphorylase / adenosine deaminase: CCV52592_1906.
Step 3: Guanine <=> Xanthine. Reaction R01676. No gene is listed for this step.
Step 4: Xanthine <=> Urate. Reaction R02103 or R02107. No gene is listed for this step.

[Reaction sequence 60 (genes listed for only part of it)]
Step 1: Sedoheptulose 7-phosphate <=> D-glycero-alpha-D-manno-Heptose 7-phosphate (R09769, EC 5.3.1.28). Catalysed by D-sedoheptulose 7-phosphate isomerase: gmhA.
Step 2: D-glycero-alpha-D-manno-Heptose 7-phosphate <=> D-glycero-alpha-D-manno-Heptose 1,7-bisphosphate. Reaction R09770. No gene is listed for this step.
Step 3: D-glycero-alpha-D-manno-Heptose 1,7-bisphosphate <=> D-glycero-alpha-D-manno-Heptose 1-phosphate. D-glycero-alpha-D-manno-Heptose 1,7-bisphosphate + H2O <=> D-glycero-alpha-D-manno-Heptose 1-phosphate + Orthophosphate (R09771, EC 3.1.3.83). Catalysed by D-glycero-D-manno-heptose 1,7-bisphosphate phosphatase: gmhB.
Step 4: D-glycero-alpha-D-manno-Heptose 1-phosphate <=> GDP-D-glycero-alpha-D-manno-heptose. Reaction R09772. No gene is listed for this step.

[Reaction sequence 61 (genes listed for only part of it)]
Step 1: UDP-N-acetyl-alpha-D-glucosamine <=> UDP-N-acetyl-2-amino-2-deoxy-D-glucuronate. UDP-N-acetyl-alpha-D-glucosamine + 2 NAD+ + H2O <=> UDP-N-acetyl-2-amino-2-deoxy-D-glucuronate + 2 NADH + 2 H+ (R00421, EC 1.1.1.136). Catalysed by UDP-N-acetyl-D-glucosamine/UDP-N-acetyl-D-galactosamine dehydrogenase: CCV52592_1221.
Step 2: UDP-N-acetyl-2-amino-2-deoxy-D-glucuronate <=> UDP-N-acetyl-D-galactosaminuronic acid. Reaction R08706. No gene is listed for this step.
Step 3: From the substrate of step 1: UDP-N-acetyl-alpha-D-glucosamine <=> UDP-N-acetyl-D-galactosamine. Reaction R00418. No gene is listed for this step.
Step 4: UDP-N-acetyl-D-galactosamine <=> UDP-N-acetyl-D-galactosaminuronic acid. UDP-N-acetyl-D-galactosamine + 2 NAD+ + H2O <=> UDP-N-acetyl-D-galactosaminuronic acid + 2 NADH + 2 H+ (R06894, EC 1.1.1.-). Catalysed by UDP-N-acetyl-D-glucosamine/UDP-N-acetyl-D-galactosamine dehydrogenase: CCV52592_1221.

[Reaction sequence 62 (genes listed for only part of it)]
Step 1: D-Mannose <=> D-Mannose 6-phosphate. Reaction R01326. No gene is listed for this step.
Step 2: D-Mannose 6-phosphate <=> D-Mannose 1-phosphate (R01818, EC 5.4.2.8). Catalysed by phosphomannomutase / phosphoglucomutase: CCV52592_0306.
Step 3: D-Mannose 1-phosphate <=> GDP-mannose. GTP + D-Mannose 1-phosphate <=> Diphosphate + GDP-mannose (R00885, EC 2.7.7.13). Catalysed by mannose-1-phosphate guanylyltransferase: CCV52592_0293.

[Further reactions]
  3-Oxopropanoate <=> 3-Hydroxypropanoate. 3-Hydroxypropanoate + NADP+ <=> 3-Oxopropanoate + NADPH + H+ (R09289, EC 1.1.1.-). Catalysed by 3-hydroxy acid dehydrogenase / malonic semialdehyde reductase: CCV52592_1418.
  2-Hydroxymuconate <=> gamma-Oxalocrotonate (R03966, EC 5.3.2.6). Catalysed by 4-oxalocrotonate tautomerase: CCV52592_0859, CCV52592_1455.
  2-Hydroxy-5-methyl-cis,cis-muconate <=> 2-Oxo-5-methyl-cis-muconate (R05389, EC 5.3.2.6). Catalysed by 4-oxalocrotonate tautomerase: CCV52592_0859, CCV52592_1455.
  2-Oxoglutarate <=> L-Glutamate. L-Glutamate + NADP+ + H2O <=> 2-Oxoglutarate + Ammonia + NADPH + H+ (R00248, EC 1.4.1.4). Catalysed by glutamate dehydrogenase (NADP+): gdhA (CCV52592_0886).
  D-Erythrose 4-phosphate + Glycerone phosphate <=> Sedoheptulose 1,7-bisphosphate. Sedoheptulose 1,7-bisphosphate <=> Glycerone phosphate + D-Erythrose 4-phosphate (R01829, EC 4.1.2.13). Catalysed by fructose-bisphosphate aldolase, class II: fbaA.
  5'-Methylthioadenosine <=> 5-Methylthio-D-ribose. 5'-Methylthioadenosine + H2O <=> Adenine + 5-Methylthio-D-ribose (R01401, EC 3.2.2.9). Catalysed by adenosylhomocysteine/aminodeoxyfutalosine nucleosidase: pfs.
  5'-Methylthioadenosine <=> S-Methyl-5-thio-D-ribose 1-phosphate. 5'-Methylthioadenosine + Orthophosphate <=> Adenine + S-Methyl-5-thio-D-ribose 1-phosphate (R01402, EC 2.4.2.28). Catalysed by purine-nucleoside/S-methyl-5'-thioadenosine phosphorylase / adenosine deaminase: CCV52592_1906.
  trans-Anhydromevalonate 5-phosphate <=> Isopentenyl phosphate. trans-Anhydromevalonate 5-phosphate <=> Isopentenyl phosphate + CO2 (R12895, EC 4.1.1.126). Catalysed by flavin prenyltransferase: ubiX (CCV52592_1096).
  D-Glycerate <=> 2-Phospho-D-glycerate. D-Glycerate + ATP <=> 2-Phospho-D-glycerate + ADP (R08572, EC 2.7.1.165). Catalysed by glycerate 2-kinase: garK (CCV52592_0612).
  alpha-D-Glucose 6-phosphate <=> beta-D-Glucose 6-phosphate (R02739, EC 5.3.1.9). Catalysed by glucose-6-phosphate isomerase: pgi.
  2-Phosphoglycolate <=> Glycolate. 2-Phosphoglycolate + H2O <=> Glycolate + Orthophosphate (R01334, EC 3.1.3.18). Catalysed by phosphoglycolate phosphatase: CCV52592_0760, CCV52592_0914.
  D-Ribulose 1-phosphate <=> Glycerone phosphate. D-Ribulose 1-phosphate <=> Glycerone phosphate + Glycolaldehyde (R12696, EC 4.1.2.17). Catalysed by L-fuculose-phosphate aldolase: CCV52592_1846.
  Demethylmenaquinol <=> Menaquinol. Demethylmenaquinol + S-Adenosyl-L-methionine <=> Menaquinol + S-Adenosyl-L-homocysteine (R09736, EC 2.1.1.163). Catalysed by demethylmenaquinone methyltransferase / 2-methoxy-6-polyprenyl-1,4-benzoquinol methylase: ubiE (CCV52592_1674).
  4-Hydroxybenzoate + all-trans-Polyprenyl diphosphate <=> 4-Hydroxy-3-polyprenylbenzoate. all-trans-Polyprenyl diphosphate + 4-Hydroxybenzoate <=> 4-Hydroxy-3-polyprenylbenzoate + Diphosphate (R05000, EC 2.5.1.39). Catalysed by 4-hydroxybenzoate polyprenyltransferase: ubiA (CCV52592_0818).
  4-Hydroxy-3-polyprenylbenzoate <=> 2-Polyprenylphenol. 2-Polyprenylphenol + CO2 <=> 4-Hydroxy-3-polyprenylbenzoate (R04985, EC 4.1.1.98). Catalysed by 4-hydroxy-3-polyprenylbenzoate decarboxylase: menA (CCV52592_0770); flavin prenyltransferase: ubiX.
  2-Methoxy-6-all-trans-polyprenyl-1,4-benzoquinol <=> 5-Methoxy-2-methyl-3-(all-trans-polyprenyl)benzene-1,4-diol. S-Adenosyl-L-methionine + 2-Methoxy-6-all-trans-polyprenyl-1,4-benzoquinol <=> S-Adenosyl-L-homocysteine + 5-Methoxy-2-methyl-3-(all-trans-polyprenyl)benzene-1,4-diol (R09737, EC 2.1.1.201). Catalysed by demethylmenaquinone methyltransferase / 2-methoxy-6-polyprenyl-1,4-benzoquinol methylase: ubiE.
  Coproporphyrin III <=> Fe-coproporphyrin III. Fe-coproporphyrin III + 2 H+ <=> Coproporphyrin III + Fe2+ (R11329, EC 4.99.1.9). Catalysed by protoporphyrin/coproporphyrin ferrochelatase: hemH.
  Nicotinate D-ribonucleotide <=> Deamino-NAD+. ATP + Nicotinate D-ribonucleotide <=> Diphosphate + Deamino-NAD+ (R03005, EC 2.7.7.18). Catalysed by nicotinate-nucleotide adenylyltransferase: nadD_rsfS (CCV52592_1250).
  Deamino-NAD+ <=> NAD+. ATP + Deamino-NAD+ + Ammonia <=> AMP + Diphosphate + NAD+ (R00189, EC 6.3.1.5). Catalysed by NAD+ synthase: nadE (CCV52592_0125).
  (Z)-But-2-ene-1,2,3-tricarboxylate <=> (2S,3R)-3-Hydroxybutane-1,2,3-tricarboxylate. (2S,3R)-3-Hydroxybutane-1,2,3-tricarboxylate <=> (Z)-But-2-ene-1,2,3-tricarboxylate + H2O (R04425, EC 4.2.1.99). Catalysed by aconitate hydratase 2 / 2-methylisocitrate dehydratase: acnB.
  L-Leucine <=> 4-Methyl-2-oxopentanoate. L-Leucine + 2-Oxoglutarate <=> 4-Methyl-2-oxopentanoate + L-Glutamate (R01090, EC 2.6.1.42). Catalysed by branched-chain amino acid aminotransferase: ilvE.
  Oxaloacetate <=> L-Aspartate. L-Aspartate + 2-Oxoglutarate <=> Oxaloacetate + L-Glutamate (R00355, EC 2.6.1.1). Catalysed by aspartate aminotransferase: aspB.
  Anthraniloyl-CoA <=> 2-Methylquinolin-4-ol. Anthraniloyl-CoA + 2 Malonyl-CoA <=> 2-Methylquinolin-4-ol + 3 CO2 + 3 CoA (R12049, EC 2.3.1.-). Catalysed by acyl carrier protein: CCV52592_0968, CCV52592_0969, acpP (CCV52592_1041).
  Indoleglycerol phosphate <=> Indole. Indoleglycerol phosphate <=> Indole + D-Glyceraldehyde 3-phosphate (R02340, EC 4.2.1.20). Catalysed by tryptophan synthase alpha chain: trpA; tryptophan synthase beta chain: trpB.
  Hydroxylamine <=> Nitrite. Hydroxylamine + H2O + 4 Ferricytochrome c <=> Nitrite + 4 Ferrocytochrome c + 5 H+ (R10164, EC 1.7.2.6). Catalysed by hydroxylamine dehydrogenase: CCV52592_0434.
  CO2 <=> CO. CO + H2O + 2 Oxidized ferredoxin <=> CO2 + 2 Reduced ferredoxin + 2 H+ (R07157, EC 1.2.7.4). Catalysed by anaerobic carbon-monoxide dehydrogenase catalytic subunit: codH (CCV52592_1131).
  2-Oxo-3-hydroxy-4-phosphobutanoate <=> O-Phospho-4-hydroxy-L-threonine. O-Phospho-4-hydroxy-L-threonine + 2-Oxoglutarate <=> 2-Oxo-3-hydroxy-4-phosphobutanoate + L-Glutamate (R05085, EC 2.6.1.52). Catalysed by phosphoserine aminotransferase: serC.
  2-trans,6-trans-Farnesal <=> Farnesoic acid. 2-trans,6-trans-Farnesal + NAD+ + H2O <=> Farnesoic acid + NADH + H+ (R08146, EC 1.2.1.3). Catalysed by aldehyde dehydrogenase (NAD+): aldB (CCV52592_1278).
  Dethiobiotin <=> Biotin. Dethiobiotin + Sulfur donor + 2 S-Adenosyl-L-methionine + 2 e- + 2 H+ <=> Biotin + 2 L-Methionine + 2 5'-Deoxyadenosine (R01078, EC 2.8.1.6). Catalysed by biotin synthase: bioB (CCV52592_0574).
  L-Threonine <=> 2-Oxobutanoate. L-Threonine <=> 2-Oxobutanoate + Ammonia (R00996, EC 4.3.1.19). Catalysed by threonine dehydratase: ilvA (CCV52592_1422).
  S-Adenosyl-L-homocysteine <=> S-Ribosyl-L-homocysteine. S-Adenosyl-L-homocysteine + H2O <=> S-Ribosyl-L-homocysteine + Adenine (R00194, EC 3.2.2.9). Catalysed by adenosylhomocysteine/aminodeoxyfutalosine nucleosidase: pfs.
  S-Ribosyl-L-homocysteine <=> L-Homocysteine. S-Ribosyl-L-homocysteine <=> (S)-4,5-Dihydroxypentane-2,3-dione + L-Homocysteine (R01291, EC 4.4.1.21). Catalysed by S-ribosylhomocysteine lyase: luxS (CCV52592_1053).
  7,8-Dihydroneopterin 3'-triphosphate <=> 6-Pyruvoyltetrahydropterin. 7,8-Dihydroneopterin 3'-triphosphate <=> 6-Pyruvoyltetrahydropterin + Triphosphate (R04286, EC 4.2.3.12). Catalysed by 6-pyruvoyltetrahydropterin/6-carboxytetrahydropterin synthase: queD.
  6-Amino-6-deoxyfutalosine <=> Futalosine. 6-Amino-6-deoxyfutalosine + H2O <=> Futalosine + Ammonia (R10695, EC 3.5.4.40). Catalysed by aminodeoxyfutalosine deaminase: CCV52592_0362.
  Ammonia <=> L-Glutamine. ATP + L-Glutamate + Ammonia <=> ADP + Orthophosphate + L-Glutamine (R00253, EC 6.3.1.2). Catalysed by glutamine synthetase: glnA (CCV52592_0276).
  (2R)-3-Sulfolactate <=> 3-Sulfopyruvate. (2R)-3-Sulfolactate + NAD+ <=> 3-Sulfopyruvate + NADH + H+ (R07136, EC 1.1.1.37). Catalysed by malate dehydrogenase: mdh.
  1-Dephospho-KDO2-lipid A <=> 1-PEtN-KDO2-lipid A. Phosphatidylethanolamine + 1-Dephospho-KDO2-lipid A <=> Diacylglycerol + 1-PEtN-KDO2-lipid A (R12202, EC 2.7.8.43). Catalysed by lipid A ethanolaminephosphotransferase: eptC (CCV52592_0088).
  L-Serine <=> Pyruvate. L-Serine <=> Pyruvate + Ammonia (R00220, EC 4.3.1.19). Catalysed by threonine dehydratase: ilvA.
  3-Aminopropanal <=> beta-Alanine. 3-Aminopropanal + NAD+ + H2O <=> beta-Alanine + NADH + H+ (R00904, EC 1.2.1.3). Catalysed by aldehyde dehydrogenase (NAD+): aldB.
  UDP-2-acetamido-2-deoxy-alpha-D-ribo-hex-3-uluronate <=> UDP-2-acetamido-3-amino-2,3-dideoxy-alpha-D-glucuronate. UDP-2-acetamido-2-deoxy-alpha-D-ribo-hex-3-uluronate + L-Glutamate <=> UDP-2-acetamido-3-amino-2,3-dideoxy-alpha-D-glucuronate + 2-Oxoglutarate (R10141, EC 2.6.1.98). Catalysed by UDP-2-acetamido-2-deoxy-ribo-hexuluronate aminotransferase: CCV52592_0879.
  L-Arginine <=> Agmatine. L-Arginine <=> Agmatine + CO2 (R00566, EC 4.1.1.19). Catalysed by arginine decarboxylase: speA (CCV52592_1100).
  N4-Acetylaminobutanal <=> 4-Acetamidobutanoate. N4-Acetylaminobutanal + NAD+ + H2O <=> 4-Acetamidobutanoate + NADH + H+ (R05050, EC 1.2.1.3). Catalysed by aldehyde dehydrogenase (NAD+): aldB.
  (S)-Malate <=> Pyruvate + CO2. (S)-Malate + NADP+ <=> Pyruvate + CO2 + NADPH + H+ (R00216, EC 1.1.1.40). Catalysed by malate dehydrogenase (oxaloacetate-decarboxylating)(NADP+): mez (CCV52592_0547).
  Sulfate <=> Adenylyl sulfate. ATP + Sulfate <=> Diphosphate + Adenylyl sulfate (R00529, EC 2.7.7.4). Catalysed by sulfate adenylyltransferase: sat (CCV52592_0200).
  UDP-alpha-D-galactose <=> UDP-glucose. UDP-glucose <=> UDP-alpha-D-galactose (R00291, EC 5.1.3.2). Catalysed by UDP-glucose 4-epimerase: gne (CCV52592_1224).
  1-Acyl-sn-glycerol 3-phosphate <=> Phosphatidate. Phosphatidate + CoA <=> 1-Acyl-sn-glycerol 3-phosphate + Acyl-CoA (R02241, EC 2.3.1.51). Catalysed by 1-acyl-sn-glycerol-3-phosphate acyltransferase: plsC (CCV52592_2001).
  2,5-Dioxopentanoate <=> 2-Oxoglutarate. 2,5-Dioxopentanoate + NADP+ + H2O <=> 2-Oxoglutarate + NADPH + H+ (R00264, EC 1.2.1.3). Catalysed by aldehyde dehydrogenase (NAD+): aldB.
  (S)-1-Pyrroline-5-carboxylate <=> L-Proline. L-Proline + NAD+ <=> (S)-1-Pyrroline-5-carboxylate + NADH + H+ (R01248, EC 1.5.1.2). Catalysed by pyrroline-5-carboxylate reductase: proC.
  Prephenate <=> Phenylpyruvate. Prephenate <=> Phenylpyruvate + H2O + CO2 (R01373, EC 4.2.1.51). Catalysed by chorismate mutase / prephenate dehydratase: pheA.
  Phenylpyruvate <=> L-Phenylalanine. L-Phenylalanine + 2-Oxoglutarate <=> Phenylpyruvate + L-Glutamate (R00694, EC 2.6.1.1, 2.6.1.9). Catalysed by aspartate aminotransferase: aspB; histidinol-phosphate aminotransferase: hisC.
  L-Arogenate <=> L-Phenylalanine. L-Arogenate <=> L-Phenylalanine + H2O + CO2 (R00691, EC 4.2.1.51). Catalysed by chorismate mutase / prephenate dehydratase: pheA.
  D-Glucose 1-phosphate <=> D-Glucose 6-phosphate (R08639, EC 5.4.2.2). Catalysed by phosphomannomutase / phosphoglucomutase: CCV52592_0306.
  Thiosulfate <=> Tetrathionate. 2 Thiosulfate + 2 Ferricytochrome c <=> Tetrathionate + 2 Ferrocytochrome c (R00029, EC 1.8.2.2). Catalysed by thiosulfate dehydrogenase: tsdA (CCV52592_0286).
  Hexadecanoic acid <=> Palmitoyl-CoA. ATP + Hexadecanoic acid + CoA <=> AMP + Palmitoyl-CoA + Diphosphate (R01280, EC 6.2.1.3). Catalysed by long-chain-fatty-acid---CoA ligase: CCV52592_1489.
  Ubiquinone + NADH + H+ => Ubiquinol + NAD+. Ubiquinone + NADH + H+ + 4 H+ <=> Ubiquinol + NAD+ + 4 H+ (R11945, EC 7.1.1.2). Catalysed by NADH-quinone oxidoreductase subunit A: nuoA (CCV52592_1529); NADH-quinone oxidoreductase subunit B: nuoB (CCV52592_1528); NADH-quinone oxidoreductase subunit C: nuoC (CCV52592_1527); NADH-quinone oxidoreductase subunit D: nuoD (CCV52592_1526); NADH-quinone oxidoreductase subunit E: CCV52592_1525; NADH-quinone oxidoreductase subunit F: CCV52592_1524; NADH-quinone oxidoreductase subunit G: nuoG (CCV52592_1523); NADH-quinone oxidoreductase subunit H: nuoH (CCV52592_1522); NADH-quinone oxidoreductase subunit I: nuoI (CCV52592_1521); NADH-quinone oxidoreductase subunit J: nuoJ (CCV52592_1520); NADH-quinone oxidoreductase subunit K: nuoK (CCV52592_1519); NADH-quinone oxidoreductase subunit L: nuoL (CCV52592_1518); NADH-quinone oxidoreductase subunit M: nuoM (CCV52592_1517); NADH-quinone oxidoreductase subunit N: nuoN (CCV52592_1516).
  D-Ribose 5-phosphate <=> 5-Phospho-alpha-D-ribose 1-diphosphate. ATP + D-Ribose 5-phosphate <=> AMP + 5-Phospho-alpha-D-ribose 1-diphosphate (R01049, EC 2.7.6.1). Catalysed by ribose-phosphate pyrophosphokinase: prs (CCV52592_1446).
  Malonyl-[acyl-carrier protein] + Hexadecanoyl-[acp] <=> 3-Oxostearoyl-[acp]. Hexadecanoyl-[acp] + Malonyl-[acyl-carrier protein] <=> 3-Oxostearoyl-[acp] + Acyl-carrier protein + CO2 (R07762, EC 2.3.1.179, 2.3.1.41). Catalysed by 3-oxoacyl-[acyl-carrier-protein] synthase I: CCV52592_1166; 3-oxoacyl-[acyl-carrier-protein] synthase II: CCV52592_1163, fabF.
  3-Oxostearoyl-[acp] <=> (3R)-3-Hydroxyoctadecanoyl-[acyl-carrier protein]. 3-Oxostearoyl-[acp] + NADPH + H+ <=> (3R)-3-Hydroxyoctadecanoyl-[acyl-carrier protein] + NADP+ (R07763, EC 1.1.1.100). Catalysed by 3-oxoacyl-[acyl-carrier protein] reductase: fabG, CCV52592_1164.
  (3R)-3-Hydroxyoctadecanoyl-[acyl-carrier protein] <=> (2E)-Octadecenoyl-[acp]. (3R)-3-Hydroxyoctadecanoyl-[acyl-carrier protein] <=> (2E)-Octadecenoyl-[acp] + H2O (R07764, EC 2.3.1.-, 4.2.1.-). Catalysed by 3-hydroxyacyl-[acyl-carrier-protein] dehydratase: fabZ.
  (2E)-Octadecenoyl-[acp] <=> Octadecanoyl-[acyl-carrier protein]. (2E)-Octadecenoyl-[acp] + NADH + H+ <=> Octadecanoyl-[acyl-carrier protein] + NAD+ (R07765, EC 1.3.1.9). Catalysed by enoyl-[acyl-carrier protein] reductase I: fabI.
  CoA <=> Acyl-carrier protein. CoA + Apo-[acyl-carrier protein] <=> Adenosine 3',5'-bisphosphate + Acyl-carrier protein (R01625, EC 2.7.8.7, 2.7.8.-). Catalysed by holo-[acyl-carrier protein] synthase: acpS (CCV52592_1391); 4'-phosphopantetheinyl transferase: CCV52592_1169.
  Propanoyl-CoA <=> Propanoyl phosphate. Propanoyl-CoA + Orthophosphate <=> Propanoyl phosphate + CoA (R00921, EC 2.3.1.8). Catalysed by phosphate acetyltransferase: pta.
  Fumarate <=> L-Aspartate. L-Aspartate <=> Fumarate + Ammonia (R00490, EC 4.3.1.1). Catalysed by aspartate ammonia-lyase: aspA (CCV52592_2124).
  L-Glutamate <=> L-Glutamine. L-Glutamine + H2O <=> L-Glutamate + Ammonia (R00256, EC 3.5.1.2, 6.3.5.5). Catalysed by carbamoyl-phosphate synthase large subunit: carB; carbamoyl-phosphate synthase small subunit: carA; phosphoribosylformylglycinamidine synthase subunit PurQ / glutaminase: purQ.
  L-Glutamate <=> D-Glutamate (R00260, EC 5.1.1.3). Catalysed by glutamate racemase: murI (CCV52592_1992).
  (4R)-4-Hydroxy-2-oxoglutarate <=> L-erythro-4-Hydroxyglutamate. L-erythro-4-Hydroxyglutamate + 2-Oxoglutarate <=> (4R)-4-Hydroxy-2-oxoglutarate + L-Glutamate (R05052, EC 2.6.1.1). Catalysed by aspartate aminotransferase: aspB.
  (4R)-4-Hydroxy-2-oxoglutarate <=> L-erythro-4-Hydroxyglutamate. D-Aspartate + (4R)-4-Hydroxy-2-oxoglutarate <=> Oxaloacetate + L-erythro-4-Hydroxyglutamate (R05053, EC 2.6.1.21). Catalysed by D-alanine transaminase: CCV52592_1852.
  Ammonia <=> Hydroxylamine. Ammonia + NAD+ + H2O <=> Hydroxylamine + NADH + H+ (R00143, EC 1.7.99.1). Catalysed by hydroxylamine reductase: CCV52592_0447.
  alpha-Aminopropiononitrile <=> Alanine. alpha-Aminopropiononitrile + 2 H2O <=> Alanine + Ammonia (R03542, EC 3.5.5.1). Catalysed by nitrilase: CCV52592_0982.
  gamma-Amino-gamma-cyanobutanoate <=> Glutamate. gamma-Amino-gamma-cyanobutanoate + 2 H2O <=> Glutamate + Ammonia (R01887, EC 3.5.5.1). Catalysed by nitrilase: CCV52592_0982.
  L-Aspartate <=> D-Aspartate (R00491, EC 5.1.1.13). Catalysed by aspartate racemase: CCV52592_0918, CCV52592_1034, CCV52592_1766.
  Pyruvate <=> (S)-Lactate. (S)-Lactate + 2 Ferricytochrome c <=> Pyruvate + 2 Ferrocytochrome c + 2 H+ (R00196, EC 1.1.2.3). Catalysed by L-lactate dehydrogenase (cytochrome): lctD (CCV52592_0468).
  Acetaldehyde <=> Acetate. Acetaldehyde + NAD+ + H2O <=> Acetate + NADH + H+ (R00710, EC 1.2.1.3). Catalysed by aldehyde dehydrogenase (NAD+): aldB.
  (S)-Lactate <=> (R)-Lactate (R01450, EC 5.1.2.1). Catalysed by lactate racemase: CCV52592_1720.
  Pyruvate <=> L-Cysteine. L-Cysteine + H2O <=> Hydrogen sulfide + Pyruvate + Ammonia (R00782, EC 4.4.1.13). Catalysed by cysteine-S-conjugate beta-lyase: CCV52592_1206, metC; cysteine-S-conjugate beta-lyase: CCV52592_1001.
  L-Cystine <=> Thiocysteine. L-Cystine + H2O <=> Pyruvate + Ammonia + Thiocysteine (R02408, EC 4.4.1.13). Catalysed by cysteine-S-conjugate beta-lyase: CCV52592_1206, metC; cysteine-S-conjugate beta-lyase: CCV52592_1001.
  L-Cysteate <=> 3-Sulfopyruvate. L-Cysteate + 2-Oxoglutarate <=> 3-Sulfopyruvate + L-Glutamate (R02433, EC 2.6.1.1). Catalysed by aspartate aminotransferase: aspB.
  Pyruvate <=> D-Alanine. D-Alanine + 2-Oxoglutarate <=> Pyruvate + D-Glutamate (R01148, EC 2.6.1.21). Catalysed by D-alanine transaminase: CCV52592_1852.
  D-Alanine <=> D-Alanyl-D-alanine. ATP + 2 D-Alanine <=> ADP + Orthophosphate + D-Alanyl-D-alanine (R01150, EC 6.3.2.4). Catalysed by D-alanine-D-alanine ligase: ddlA (CCV52592_1152).
  D-Alanine <=> O-D-Alanyl-poly(ribitol phosphate). ATP + D-Alanine + Poly(ribitol phosphate) <=> AMP + Diphosphate + O-D-Alanyl-poly(ribitol phosphate) (R02718, EC 6.1.1.13). Catalysed by D-alanine--poly(phosphoribitol) ligase subunit 1: CCV52592_1536.
  Pyruvate <=> D-Alanine. D-Amino acid + Pyruvate <=> 2-Oxo acid + D-Alanine (R01344, EC 2.6.1.21). Catalysed by D-alanine transaminase: CCV52592_1852.
  3-Sulfinylpyruvate <=> 3-Sulfino-L-alanine. 3-Sulfino-L-alanine + 2-Oxoglutarate <=> 3-Sulfinylpyruvate + L-Glutamate (R02619, EC 2.6.1.1). Catalysed by aspartate aminotransferase: aspB.
  L-Cysteine + [Enzyme]-cysteine <=> [Enzyme]-S-sulfanylcysteine. [Enzyme]-cysteine + L-Cysteine <=> [Enzyme]-S-sulfanylcysteine + L-Alanine (R07460, EC 2.8.1.7). Catalysed by cysteine desulfurase: iscS (CCV52592_1770).
  Mercaptopyruvate <=> L-Cysteine. L-Cysteine + 2-Oxoglutarate <=> Mercaptopyruvate + Glutamate (R00896, EC 2.6.1.1). Catalysed by aspartate aminotransferase: aspB.
  Phosphoenolpyruvate <=> Pyruvate. Nucleoside triphosphate + Pyruvate <=> NDP + Phosphoenolpyruvate (R02320, EC 2.7.1.40). Catalysed by pyruvate kinase: pykF.
  D-Glutamate <=> D-Glutamine. D-Glutamine + H2O <=> D-Glutamate + Ammonia (R01579, EC 3.5.1.2). Catalysed by phosphoribosylformylglycinamidine synthase subunit PurQ / glutaminase: purQ.
  (S)-Methylmalonate semialdehyde <=> Methylmalonate. (S)-Methylmalonate semialdehyde + NAD+ + H2O <=> Methylmalonate + NADH + H+ (R03869, EC 1.2.1.3). Catalysed by aldehyde dehydrogenase (NAD+): aldB.
  (9Z,12Z,15Z)-Octadecatrienoic acid <=> Phosphatidylcholine. Phosphatidylcholine + H2O <=> 1-Acyl-sn-glycero-3-phosphocholine + (9Z,12Z,15Z)-Octadecatrienoic acid (R07859, EC 3.1.1.4). Catalysed by phospholipase A1/A2: pldA (CCV52592_0610).
  (9Z,12Z,15Z)-Octadecatrienoic acid <=> Phosphatidylcholine. Phosphatidylcholine + H2O <=> 2-Acyl-sn-glycero-3-phosphocholine + (9Z,12Z,15Z)-Octadecatrienoic acid (R07860, EC 3.1.1.32). Catalysed by phospholipase A1/A2: pldA.
  D-Phenylalanine <=> Phenylpyruvate. D-Phenylalanine + H2O + Quinone <=> Phenylpyruvate + Ammonia + Hydroquinone (R01374, EC 1.4.5.1). Catalysed by D-amino-acid dehydrogenase: dadA (CCV52592_0817).
  D-Phenylalanine <=> Phenylpyruvate. D-Phenylalanine + 2-Oxoglutarate <=> Phenylpyruvate + D-Glutamate (R01582, EC 2.6.1.21). Catalysed by D-alanine transaminase: CCV52592_1852.
  Itaconate <=> Itaconyl-CoA. ATP + Itaconate + CoA <=> ADP + Orthophosphate + Itaconyl-CoA (R02404, EC 6.2.1.5). Catalysed by succinyl-CoA synthetase alpha subunit: sucD; succinyl-CoA synthetase beta subunit: sucC.
  GTP <=> Guanosine 3'-diphosphate 5'-triphosphate. ATP + GTP <=> AMP + Guanosine 3'-diphosphate 5'-triphosphate (R00429, EC 2.7.6.5). Catalysed by GTP diphosphokinase / guanosine-3',5'-bis(diphosphate) 3'-diphosphatase: spoT (CCV52592_0483).
  Guanosine 3'-diphosphate 5'-triphosphate <=> Guanosine 3',5'-bis(diphosphate). Guanosine 3'-diphosphate 5'-triphosphate + H2O <=> Guanosine 3',5'-bis(diphosphate) + Orthophosphate (R03409, EC 3.6.1.11, 3.6.1.40). Catalysed by exopolyphosphatase / guanosine-5'-triphosphate,3'-diphosphate pyrophosphatase: gppA (CCV52592_1691), CCV52592_1958.
  Guanosine 3',5'-bis(diphosphate) <=> GDP. Guanosine 3',5'-bis(diphosphate) + H2O <=> GDP + Diphosphate (R00336, EC 3.1.7.2). Catalysed by GTP diphosphokinase / guanosine-3',5'-bis(diphosphate) 3'-diphosphatase: spoT.
  GDP <=> GTP. GTP + Pyruvate <=> GDP + Phosphoenolpyruvate (R00430, EC 2.7.1.40). Catalysed by pyruvate kinase: pykF.
  3',5'-Cyclic GMP <=> GMP. 3',5'-Cyclic GMP + H2O <=> GMP (R01234, EC 3.1.4.17). Catalysed by 3',5'-cyclic-nucleotide phosphodiesterase: CCV52592_1552.
  Guanine <=> GMP. GMP + Diphosphate <=> Guanine + 5-Phospho-alpha-D-ribose 1-diphosphate (R01229, EC 2.4.2.22). Catalysed by xanthine phosphoribosyltransferase: CCV52592_0222.
  Xanthine <=> Xanthosine 5'-phosphate. Xanthosine 5'-phosphate + Diphosphate <=> Xanthine + 5-Phospho-alpha-D-ribose 1-diphosphate (R02142, EC 2.4.2.22). Catalysed by xanthine phosphoribosyltransferase: CCV52592_0222.
  Xanthosine 5'-phosphate <=> Xanthosine. Xanthosine 5'-phosphate + H2O <=> Xanthosine + Orthophosphate (R02719, EC 3.1.3.5). Catalysed by 5'/3'-nucleotidase: surE.
  dGTP <=> dGMP. dGTP + H2O <=> dGMP + Diphosphate (R01855, EC 3.6.1.-). Catalysed by XTP/dITP diphosphohydrolase: CCV52592_0412.
  Deoxyguanosine <=> dGMP. dGMP + H2O <=> Deoxyguanosine + Orthophosphate (R01968, EC 3.1.3.5). Catalysed by 5'/3'-nucleotidase: surE.
  GTP <=> dGTP. GTP + Formate <=> dGTP + CO2 + H2O (R11633, EC 1.1.98.6). Catalysed by ribonucleoside-triphosphate reductase (formate): nrdD2 (CCV52592_1124).
  Tetrahydrofolate <=> 10-Formyltetrahydrofolate. 10-Formyltetrahydrofolate + H2O <=> Formate + Tetrahydrofolate (R00944, EC 3.5.1.10). Catalysed by formyltetrahydrofolate deformylase: purU (CCV52592_1370).
  Folinic acid <=> 5,10-Methenyltetrahydrofolate. ATP + Folinic acid + H+ <=> ADP + Orthophosphate + 5,10-Methenyltetrahydrofolate (R02301, EC 6.3.3.2). Catalysed by 5-formyltetrahydrofolate cyclo-ligase: CCV52592_1397.
  Tetrahydrofolate <=> 10-Formyltetrahydrofolate. L-Methionyl-tRNA + 10-Formyltetrahydrofolate <=> Tetrahydrofolate + N-Formylmethionyl-tRNA (R03940, EC 2.1.2.9). Catalysed by methionyl-tRNA formyltransferase: fmt (CCV52592_1729).
  Tetrahydrofolate <=> 5,10-Methenyltetrahydrofolate. 5'-Phosphoribosylglycinamide + 5,10-Methenyltetrahydrofolate + H2O <=> 5'-Phosphoribosyl-N-formylglycinamide + Tetrahydrofolate (R04326, EC 2.1.2.2). Catalysed by phosphoribosylglycinamide formyltransferase 1: purN.
  L-Methionine <=> Methanethiol. O-Acetyl-L-homoserine + Methanethiol <=> L-Methionine + Acetate (R00651, EC 2.5.1.49). Catalysed by O-acetylhomoserine (thiol)-lyase: metY (CCV52592_0758).
  Hydrogen sulfide <=> Thiosulfate. Thiosulfate + Menaquinol <=> Sulfite + Hydrogen sulfide + Menaquinone (R10149, EC 1.8.5.5). Catalysed by thiosulfate reductase / polysulfide reductase chain A: CCV52592_1914.
  Adenylyl sulfate <=> P1,P4-Bis(5'-adenosyl)tetraphosphate. Adenylyl sulfate + ATP <=> Sulfate + P1,P4-Bis(5'-adenosyl)tetraphosphate (R01618, EC 2.7.7.53). Catalysed by ATP adenylyltransferase: CCV52592_1953.
  Adenosine <=> Adenine. Adenosine + Orthophosphate <=> Adenine + alpha-D-Ribose 1-phosphate (R01561, EC 2.4.2.1). Catalysed by purine-nucleoside/S-methyl-5'-thioadenosine phosphorylase / adenosine deaminase: CCV52592_1906.
  AMP <=> Adenine. AMP + Diphosphate <=> Adenine + 5-Phospho-alpha-D-ribose 1-diphosphate (R00190, EC 2.4.2.7). Catalysed by adenine phosphoribosyltransferase: apt (CCV52592_1315).
  P1,P4-Bis(5'-adenosyl)tetraphosphate <=> ADP. ADP + ATP <=> Orthophosphate + P1,P4-Bis(5'-adenosyl)tetraphosphate (R00126, EC 2.7.7.53). Catalysed by ATP adenylyltransferase: CCV52592_1953.
  3',5'-Cyclic AMP <=> AMP. 3',5'-Cyclic AMP + H2O <=> AMP (R00191, EC 3.1.4.17). Catalysed by 3',5'-cyclic-nucleotide phosphodiesterase: CCV52592_1552.
  dATP <=> dADP. dATP + Pyruvate <=> dADP + Phosphoenolpyruvate (R01138, EC 2.7.1.40). Catalysed by pyruvate kinase: pykF.
  dADP <=> dAMP. ATP + dAMP <=> ADP + dADP (R01547, EC 2.7.4.3). Catalysed by adenylate kinase: adk.
  dAMP <=> Deoxyadenosine. dAMP + H2O <=> Deoxyadenosine + Orthophosphate (R02088, EC 3.1.3.5). Catalysed by 5'/3'-nucleotidase: surE.
  ATP <=> dATP. ATP + Formate <=> dATP + CO2 + H2O (R11634, EC 1.1.98.6). Catalysed by ribonucleoside-triphosphate reductase (formate): nrdD2.
  1-(5'-Phosphoribosyl)-5-amino-4-imidazolecarboxamide <=> 5-Amino-4-imidazolecarboxyamide. 1-(5'-Phosphoribosyl)-5-amino-4-imidazolecarboxamide + Diphosphate <=> 5-Amino-4-imidazolecarboxyamide + 5-Phospho-alpha-D-ribose 1-diphosphate (R04378, EC 2.4.2.7). Catalysed by adenine phosphoribosyltransferase: apt.
  Dimethylallyl diphosphate <=> tRNA containing 6-isopentenyladenosine. Dimethylallyl diphosphate + tRNA adenine <=> Diphosphate + tRNA containing 6-isopentenyladenosine (R01122, EC 2.5.1.75). Catalysed by tRNA dimethylallyltransferase: miaA (CCV52592_0816).
  D-Fructose 1-phosphate <=> Glycerone phosphate. D-Fructose 1-phosphate <=> Glycerone phosphate + D-Glyceraldehyde (R02568, EC 4.1.2.13). Catalysed by fructose-bisphosphate aldolase, class II: fbaA.
  CTP <=> CMP. CTP + H2O <=> CMP + Diphosphate (R00515, EC 3.6.1.-). Catalysed by nucleoside triphosphate pyrophosphatase: maf (CCV52592_0684).
  CMP <=> Cytidine. CMP + H2O <=> Cytidine + Orthophosphate (R00511, EC 3.1.3.5). Catalysed by 5'/3'-nucleotidase: surE.
  dCTP <=> dUTP. dCTP + H2O <=> dUTP + Ammonia (R02325, EC 3.5.4.13). Catalysed by dCTP deaminase: dcd (CCV52592_0559).
  dUDP <=> dUMP. ATP + dUMP <=> ADP + dUDP (R02098, EC 2.7.4.9). Catalysed by dTMP kinase: tmk.

The pathway described above: Metabolic pathways - Campylobacter curvus
KEGG pathway ccv01100
